Pseudomonas_SEED_model (SystemsBioinformatics/pub-data): Drug metabolism - cytochrome P450
Organism: Pseudomonas putida KT2440
3 reactions and 6 genes.
The model file names no subsystems; reactions are grouped by the subsystem or pathway that their identifiers have in BiGG, VMH, KEGG or MetaCyc, so a group may be only a fragment of its pathway.

reaction | equation | compartment | EC | gene rule | PMID
R_rxn11838_c0: 4 hydroxy 5 phenyltetrahydro 1 3 oxazin 2 one NAD plus oxidoreductase | NAD + 4-Hydroxy-5-phenyltetrahydro-1,3-oxazin-2-one <-> H+ + NADH + 5-Phenyl-1,3-oxazinane-2,4-dione | cytosol_0 | 1.1.1.1 | PP_2426 or PP_2049 or PP_4760 or PP_2682 or PP_3839 or PP_2650 | -
R_rxn11809_c0: alcophosphamide NAD plus oxidoreductase | H+ + NADH + Aldophosphamide <-> NAD + Alcophosphamide | cytosol_0 | 1.1.1.1 | PP_4760 or PP_2682 or PP_3839 or PP_2650 or PP_2049 or PP_2426 | -
R_rxn11834_c0: 2 phenyl 1 3 propanediol monocarbamate NAD plus oxidoreductase | NAD + 2-Phenyl-1,3-propanediol monocarbamate <-> H+ + NADH + 3-Carbamoyl-2-phenylpropionaldehyde | cytosol_0 | 1.1.1.1 | PP_3839 or PP_2650 or PP_4760 or PP_2682 or PP_2426 or PP_2049 | -

Genes: PP_2426, PP_2049, PP_4760, PP_2682, PP_3839, PP_2650